A KEGG organism pathway
Organism: Plasmodium falciparum 3D7 (Eukaryotes > Protists > Alveolates > Apicomplexans) (part 2 of 3)
The steps and any description are KEGG's general ones. This genome's genes are matched to them by orthology.

Reaction sequence 19 (genes listed for only part of it)
6) 2-C-Methyl-D-erythritol 2,4-cyclodiphosphate <=> 1-Hydroxy-2-methyl-2-butenyl 4-diphosphate. 2-C-Methyl-D-erythritol 2,4-cyclodiphosphate + 2 Reduced ferredoxin <=> 1-Hydroxy-2-methyl-2-butenyl 4-diphosphate + H2O + 2 Oxidized ferredoxin (R08689, EC 1.17.7.1). Catalysed by (E)-4-hydroxy-3-methylbut-2-enyl-diphosphate synthase: PF3D7_1022800. Alternatively: 1-Hydroxy-2-methyl-2-butenyl 4-diphosphate + H2O + Oxidized flavodoxin <=> 2-C-Methyl-D-erythritol 2,4-cyclodiphosphate + Reduced flavodoxin (R10859, EC 1.17.7.3). Catalysed by (E)-4-hydroxy-3-methylbut-2-enyl-diphosphate synthase: PF3D7_1022800.
7) 1-Hydroxy-2-methyl-2-butenyl 4-diphosphate <=> Isopentenyl diphosphate. 1-Hydroxy-2-methyl-2-butenyl 4-diphosphate + 2 Reduced ferredoxin + 2 H+ <=> Isopentenyl diphosphate + 2 Oxidized ferredoxin + H2O (R05884, EC 1.17.7.4). Catalysed by 4-hydroxy-3-methylbut-2-en-1-yl diphosphate reductase: PF3D7_0104400.
8) Isopentenyl diphosphate <=> Dimethylallyl diphosphate. Reaction R01123. No gene is listed for this step.

Reaction sequence 20
1) L-Glutamine <=> Carbamoyl phosphate. 2 ATP + L-Glutamine + HCO3- + H2O <=> 2 ADP + Orthophosphate + L-Glutamate + Carbamoyl phosphate (R00575, EC 6.3.5.5). Catalysed by carbamoyl-phosphate synthase: PF3D7_1308200.
2) Carbamoyl phosphate <=> N-Carbamoyl-L-aspartate. Carbamoyl phosphate + L-Aspartate <=> Orthophosphate + N-Carbamoyl-L-aspartate (R01397, EC 2.1.3.2). Catalysed by aspartate carbamoyltransferase catalytic subunit: PF3D7_1344800.
3) N-Carbamoyl-L-aspartate <=> (S)-Dihydroorotate. (S)-Dihydroorotate + H2O <=> N-Carbamoyl-L-aspartate (R01993, EC 3.5.2.3). Catalysed by dihydroorotase: PF3D7_1472900.
4) (S)-Dihydroorotate <=> Orotate. (S)-Dihydroorotate + Quinone <=> Orotate + Hydroquinone (R01868, EC 1.3.5.2). Catalysed by dihydroorotate dehydrogenase: PF3D7_0603300.
5) Orotate + 5-Phospho-alpha-D-ribose 1-diphosphate <=> Orotidine 5'-phosphate. Orotidine 5'-phosphate + Diphosphate <=> Orotate + 5-Phospho-alpha-D-ribose 1-diphosphate (R01870, EC 2.4.2.10). Catalysed by orotate phosphoribosyltransferase: PF3D7_0512700.
6) Orotidine 5'-phosphate <=> UMP. Orotidine 5'-phosphate <=> UMP + CO2 (R00965, EC 4.1.1.23). Catalysed by orotidine-5'-phosphate decarboxylase: PF3D7_1023200.

Reaction sequence 21 (genes listed for only part of it)
1) L-Glutamate <=> L-Glutamyl-tRNA(Glu). tRNA(Glu) + L-Glutamate + ATP <=> L-Glutamyl-tRNA(Glu) + Diphosphate + AMP (R05578, EC 6.1.1.17). Catalysed by glutamyl-tRNA synthetase: PF3D7_1349200, PF3D7_1357200.
2) L-Glutamyl-tRNA(Glu) <=> (S)-4-Amino-5-oxopentanoate. Reaction R04109. No gene is listed for this step.
3) (S)-4-Amino-5-oxopentanoate <=> 5-Aminolevulinate. Reaction R02272. No gene is listed for this step.
4) 5-Aminolevulinate <=> Porphobilinogen. Reaction R00036. No gene is listed for this step.
5) Porphobilinogen <=> Hydroxymethylbilane. 4 Porphobilinogen + H2O <=> Hydroxymethylbilane + 4 Ammonia (R00084, EC 2.5.1.61). Catalysed by hydroxymethylbilane synthase: PF3D7_1209600.
6) Hydroxymethylbilane <=> Uroporphyrinogen III. Reaction R03165. No gene is listed for this step.
7) Uroporphyrinogen III <=> Coproporphyrinogen III. Uroporphyrinogen III <=> Coproporphyrinogen III + 4 CO2 (R03197, EC 4.1.1.37). Catalysed by uroporphyrinogen decarboxylase: PF3D7_0607300.
8) Coproporphyrinogen III <=> Protoporphyrinogen IX. Coproporphyrinogen III + Oxygen <=> Protoporphyrinogen IX + 2 CO2 + 2 H2O (R03220, EC 1.3.3.3). Catalysed by coproporphyrinogen III oxidase: PF3D7_1142400.
9) Protoporphyrinogen IX <=> Protoporphyrin. Protoporphyrinogen IX + 3 Oxygen <=> Protoporphyrin + 3 Hydrogen peroxide (R03222, EC 1.3.3.4). Catalysed by protoporphyrinogen/coproporphyrinogen III oxidase: PF3D7_1028100.
10) Protoporphyrin <=> Heme. Protoporphyrin + Fe2+ <=> Heme + 2 H+ (R00310, EC 4.98.1.1). Catalysed by protoporphyrin/coproporphyrin ferrochelatase: PF3D7_1364900.

Reaction sequence 22 (genes listed for only part of it)
1) L-Methionine <=> S-Adenosyl-L-methionine. Orthophosphate + Diphosphate + S-Adenosyl-L-methionine <=> ATP + L-Methionine + H2O (R00177, EC 2.5.1.6). Catalysed by S-adenosylmethionine synthetase: PF3D7_0922200.
2) S-Adenosyl-L-methionine <=> S-Adenosyl-L-homocysteine. S-Adenosyl-L-methionine + DNA cytosine <=> S-Adenosyl-L-homocysteine + 5-Methylcytosine in DNA (R04858, EC 2.1.1.37). Catalysed by DNA (cytosine-5)-methyltransferase 1: PF3D7_0727300.
3) S-Adenosyl-L-homocysteine <=> L-Homocysteine. S-Adenosyl-L-homocysteine + H2O <=> Adenosine + L-Homocysteine (R00192, EC 3.13.2.1). Catalysed by adenosylhomocysteinase: PF3D7_0520900.
4) L-Serine + L-Homocysteine <=> L-Cystathionine. Reaction R01290. No gene is listed for this step.

Reaction sequence 23
1) Phosphoenolpyruvate <=> Oxaloacetate. Orthophosphate + Oxaloacetate <=> H2O + Phosphoenolpyruvate + CO2 (R00345, EC 4.1.1.31). Catalysed by phosphoenolpyruvate carboxylase: PF3D7_1426700.
2) Oxaloacetate <=> L-Aspartate. L-Aspartate + 2-Oxoglutarate <=> Oxaloacetate + L-Glutamate (R00355, EC 2.6.1.1). Catalysed by aspartate aminotransferase, mitochondrial: PF3D7_0204500.
3) L-Aspartate <=> Oxaloacetate. Reaction R00355 (PF3D7_0204500), as in step 2 of reaction sequence 23.
4) Oxaloacetate <=> Phosphoenolpyruvate. ATP + Oxaloacetate <=> ADP + Phosphoenolpyruvate + CO2 (R00341, EC 4.1.1.49). Catalysed by phosphoenolpyruvate carboxykinase (ATP): PF3D7_1342800.

Reaction sequence 24 (genes listed for only part of it)
1) Glycine + Lipoylprotein <=> [Protein]-S8-aminomethyldihydrolipoyllysine + CO2. Reaction R03425. No gene is listed for this step.
2) [Protein]-S8-aminomethyldihydrolipoyllysine + Tetrahydrofolate <=> Dihydrolipoylprotein + 5,10-Methylenetetrahydrofolate + Ammonia (R04125, EC 2.1.2.10). Catalysed by glycine cleavage system T protein (aminomethyltransferase): PF3D7_1365500.
3) Dihydrolipoylprotein <=> Lipoylprotein. Dihydrolipoylprotein + NAD+ <=> Lipoylprotein + NADH + H+ (R03815, EC 1.8.1.4). Catalysed by dihydrolipoyl dehydrogenase: PF3D7_0815900, PF3D7_1232200.
4) From the substrate of step 2: Glycine + Tetrahydrofolate <=> Ammonia + 5,10-Methylenetetrahydrofolate. Glycine + Tetrahydrofolate + NAD+ <=> 5,10-Methylenetetrahydrofolate + Ammonia + CO2 + NADH + H+ (R01221, EC 1.4.1.27). Catalysed by dihydrolipoyl dehydrogenase: PF3D7_0815900, PF3D7_1232200; glycine cleavage system T protein (aminomethyltransferase): PF3D7_1365500; glycine cleavage system H protein: PF3D7_1132900.

Reaction sequence 25 (genes listed for only part of it)
1) sn-Glycerol 3-phosphate <=> 1-Acyl-sn-glycerol 3-phosphate. sn-Glycerol 3-phosphate + Acyl-CoA <=> 1-Acyl-sn-glycerol 3-phosphate + CoA (R00851, EC 2.3.1.15). Catalysed by glycerol-3-phosphate O-acyltransferase: PF3D7_1318200; glycerol-3-phosphate O-acyltransferase / dihydroxyacetone phosphate acyltransferase: PF3D7_1212500.
2) 1-Acyl-sn-glycerol 3-phosphate <=> Phosphatidate. Reaction R02241. No gene is listed for this step.
3) Phosphatidate <=> 1,2-Diacyl-sn-glycerol. Phosphatidate + H2O <=> 1,2-Diacyl-sn-glycerol + Orthophosphate (R02239, EC 3.1.3.4). Catalysed by phosphatidate phosphatase LPIN: PF3D7_0303200.
4) 1,2-Diacyl-sn-glycerol <=> Triacylglycerol. Triacylglycerol + CoA <=> 1,2-Diacyl-sn-glycerol + Acyl-CoA (R02251, EC 2.3.1.20). Catalysed by diacylglycerol O-acyltransferase 1: PF3D7_0322300.

Reaction sequence 26 (genes listed for only part of it)
1) Octanoyl-[acp] <=> [Lipoyl-carrier protein E2]-N6-octanoyl-L-lysine. Octanoyl-[acp] + Lipoyl-carrier protein E2 <=> [Lipoyl-carrier protein E2]-N6-octanoyl-L-lysine + Acyl-carrier protein (R12427, EC 2.3.1.181). Catalysed by lipoyl-AMP:Nepsilon-lysine lipoyltransferase / lipoyl(octanoyl) transferase: PF3D7_0923600.
2) [Lipoyl-carrier protein E2]-N6-octanoyl-L-lysine <=> Enzyme N6-(dihydrolipoyl)lysine. [Lipoyl-carrier protein E2]-N6-octanoyl-L-lysine + [Fe-S] cluster scaffold protein carrying a [4Fe-4S]2+ cluster + 2 S-Adenosyl-L-methionine + 2 Reduced [2Fe-2S] ferredoxin + 8 H+ <=> Enzyme N6-(dihydrolipoyl)lysine + [Fe-S] cluster scaffold protein + 2 Hydrogen sulfide + 4 Fe2+ + 2 L-Methionine + 2 5'-Deoxyadenosine + 2 Oxidized [2Fe-2S] ferredoxin (R12423, EC 2.8.1.8). Catalysed by lipoyl synthase: PF3D7_1344600.
3) From the substrate of step 1: Octanoyl-[acp] <=> [Glycine cleavage system H]-N6-octanoyl-L-lysine. Reaction R12428. No gene is listed for this step.
4) [Glycine cleavage system H]-N6-octanoyl-L-lysine <=> Dihydrolipoylprotein. [Glycine cleavage system H]-N6-octanoyl-L-lysine + [Fe-S] cluster scaffold protein carrying a [4Fe-4S]2+ cluster + 2 S-Adenosyl-L-methionine + 2 Reduced [2Fe-2S] ferredoxin + 8 H+ <=> Dihydrolipoylprotein + [Fe-S] cluster scaffold protein + 2 Hydrogen sulfide + 4 Fe2+ + 2 L-Methionine + 2 5'-Deoxyadenosine + 2 Oxidized [2Fe-2S] ferredoxin (R12424, EC 2.8.1.8). Catalysed by lipoyl synthase: PF3D7_1344600.

Reaction sequence 27 (genes listed for only part of it)
1) D-Fructose 6-phosphate <=> D-Glucosamine 6-phosphate. L-Glutamine + D-Fructose 6-phosphate <=> L-Glutamate + D-Glucosamine 6-phosphate (R00768, EC 2.6.1.16). Catalysed by glutamine---fructose-6-phosphate transaminase (isomerizing): PF3D7_1025100.
2) D-Glucosamine 6-phosphate <=> N-Acetyl-D-glucosamine 6-phosphate. Reaction R02058. No gene is listed for this step.
3) N-Acetyl-D-glucosamine 6-phosphate <=> N-Acetyl-alpha-D-glucosamine 1-phosphate (R08193, EC 5.4.2.3). Catalysed by phosphoacetylglucosamine mutase: PF3D7_1130000.
4) N-Acetyl-alpha-D-glucosamine 1-phosphate <=> UDP-N-acetyl-alpha-D-glucosamine. UTP + N-Acetyl-alpha-D-glucosamine 1-phosphate <=> Diphosphate + UDP-N-acetyl-alpha-D-glucosamine (R00416, EC 2.7.7.23). Catalysed by UDP-N-acetylglucosamine/UDP-N-acetylgalactosamine diphosphorylase: PF3D7_1343600.

Reaction sequence 28 (genes listed for only part of it)
1) L-Ornithine <=> L-Glutamate 5-semialdehyde. L-Ornithine + 2-Oxoglutarate <=> L-Glutamate 5-semialdehyde + L-Glutamate (R00667, EC 2.6.1.13). Catalysed by ornithine--oxo-acid transaminase: PF3D7_0608800.
2) L-Glutamate 5-semialdehyde <=> (S)-1-Pyrroline-5-carboxylate. L-Glutamate 5-semialdehyde <=> (S)-1-Pyrroline-5-carboxylate + H2O (R03314). Non-enzymatic.
3) (S)-1-Pyrroline-5-carboxylate <=> L-Proline. L-Proline + NAD+ <=> (S)-1-Pyrroline-5-carboxylate + NADH + H+ (R01248, EC 1.5.1.2). Catalysed by pyrroline-5-carboxylate reductase: PF3D7_1357900. Alternatively: L-Proline + NADP+ <=> (S)-1-Pyrroline-5-carboxylate + NADPH + H+ (R01251, EC 1.5.1.2). Catalysed by pyrroline-5-carboxylate reductase: PF3D7_1357900.
4) L-Proline <=> (S)-1-Pyrroline-5-carboxylate. Reaction R01253. No gene is listed for this step.

Reaction sequence 29 (genes listed for only part of it)
1) 1-Phosphatidyl-D-myo-inositol <=> 1-Phosphatidyl-1D-myo-inositol 4-phosphate. ATP + 1-Phosphatidyl-D-myo-inositol <=> ADP + 1-Phosphatidyl-1D-myo-inositol 4-phosphate (R03361, EC 2.7.1.67). Catalysed by phosphatidylinositol 4-kinase B: PF3D7_0509800.
2) 1-Phosphatidyl-1D-myo-inositol 4-phosphate <=> 1-Phosphatidyl-D-myo-inositol 4,5-bisphosphate. ATP + 1-Phosphatidyl-1D-myo-inositol 4-phosphate <=> ADP + 1-Phosphatidyl-D-myo-inositol 4,5-bisphosphate (R03469, EC 2.7.1.68). Catalysed by 1-phosphatidylinositol-4-phosphate 5-kinase: PF3D7_0110600.
3) 1-Phosphatidyl-D-myo-inositol 4,5-bisphosphate <=> D-myo-Inositol 1,4,5-trisphosphate. Reaction R03435. No gene is listed for this step.
4) D-myo-Inositol 1,4,5-trisphosphate <=> 1D-myo-Inositol 1,3,4,5-tetrakisphosphate. Reaction R03433. No gene is listed for this step.

Reaction sequence 30
1) L-Glutamate <=> gamma-L-Glutamyl-L-cysteine. ATP + L-Glutamate + L-Cysteine <=> ADP + Orthophosphate + gamma-L-Glutamyl-L-cysteine (R00894, EC 6.3.2.2). Catalysed by glutamate---cysteine ligase catalytic subunit: PF3D7_0918900.
2) gamma-L-Glutamyl-L-cysteine <=> Glutathione. ATP + gamma-L-Glutamyl-L-cysteine + Glycine <=> ADP + Orthophosphate + Glutathione (R00497, EC 6.3.2.3). Catalysed by glutathione synthase: PF3D7_0512200.

Reaction sequence 31 (genes listed for only part of it)
1) Choline <=> Choline phosphate. ATP + Choline <=> ADP + Choline phosphate (R01021, EC 2.7.1.32). Catalysed by choline kinase: PF3D7_1401800.
2) Choline phosphate <=> CDP-choline. CTP + Choline phosphate <=> Diphosphate + CDP-choline (R01890, EC 2.7.7.15). Catalysed by choline-phosphate cytidylyltransferase: PF3D7_1316600.
3) CDP-choline <=> Phosphatidylcholine. Reaction R01321. No gene is listed for this step.

Reaction sequence 32 (genes listed for only part of it)
1) Phosphatidate <=> CDP-diacylglycerol. CTP + Phosphatidate <=> Diphosphate + CDP-diacylglycerol (R01799, EC 2.7.7.41). Catalysed by phosphatidate cytidylyltransferase: PF3D7_1409900.
2) CDP-diacylglycerol <=> Phosphatidylserine. Reaction R01800. No gene is listed for this step.
3) Phosphatidylserine <=> Phosphatidylethanolamine. Phosphatidylserine <=> Phosphatidylethanolamine + CO2 (R02055, EC 4.1.1.65). Catalysed by phosphatidylserine decarboxylase: PF3D7_0927900.

Reaction sequence 33 (genes listed for only part of it)
1) 5-(2-Hydroxyethyl)-4-methylthiazole <=> 4-Methyl-5-(2-phosphooxyethyl)thiazole. ATP + 5-(2-Hydroxyethyl)-4-methylthiazole <=> ADP + 4-Methyl-5-(2-phosphooxyethyl)thiazole (R04448, EC 2.7.1.50). Catalysed by hydroxyethylthiazole kinase: PF3D7_1239600.
2) New starting compound: 4-Amino-5-hydroxymethyl-2-methylpyrimidine <=> 4-Amino-2-methyl-5-(phosphooxymethyl)pyrimidine. Reaction R03471. No gene is listed for this step.
3) 4-Amino-2-methyl-5-(phosphooxymethyl)pyrimidine <=> 4-Amino-5-hydroxymethyl-2-methylpyrimidine diphosphate. Reaction R04509. No gene is listed for this step.
4) 4-Amino-5-hydroxymethyl-2-methylpyrimidine diphosphate + 4-Methyl-5-(2-phosphooxyethyl)thiazole <=> Thiamin monophosphate. 4-Amino-5-hydroxymethyl-2-methylpyrimidine diphosphate + 4-Methyl-5-(2-phosphooxyethyl)thiazole <=> Diphosphate + Thiamin monophosphate (R03223, EC 2.5.1.3). Catalysed by thiamine-phosphate pyrophosphorylase: PF3D7_0614000.

Further reactions
3-Oxohexanoyl-CoA <=> Butanoyl-CoA + Acetyl-CoA. Acetyl-CoA + Butanoyl-CoA <=> CoA + 3-Oxohexanoyl-CoA (R01177, EC 2.3.1.9). Catalysed by acetyl-CoA C-acetyltransferase: PF3D7_1450900.
Acetoacetyl-CoA <=> Acetyl-CoA. 2 Acetyl-CoA <=> CoA + Acetoacetyl-CoA (R00238, EC 2.3.1.9). Catalysed by acetyl-CoA C-acetyltransferase: PF3D7_1450900.
Dolichyl phosphate <=> N-Acetyl-D-glucosaminyldiphosphodolichol. UDP-N-acetyl-alpha-D-glucosamine + Dolichyl phosphate <=> UMP + N-Acetyl-D-glucosaminyldiphosphodolichol (R05969, EC 2.7.8.15). Catalysed by UDP-N-acetylglucosamine--dolichyl-phosphate N-acetylglucosaminephosphotransferase: PF3D7_0321200.
N-Acetyl-D-glucosaminyldiphosphodolichol <=> N,N'-Chitobiosyldiphosphodolichol. UDP-N-acetyl-D-glucosamine + N-Acetyl-D-glucosaminyldiphosphodolichol <=> UDP + N,N'-Chitobiosyldiphosphodolichol (R05970, EC 2.4.1.141). Catalysed by beta-1,4-N-acetylglucosaminyltransferase: PF3D7_0806400; beta-1,4-N-acetylglucosaminyltransferase: PF3D7_0211600.
2-Oxoglutarate <=> L-Glutamate. L-Glutamate + NADP+ + H2O <=> 2-Oxoglutarate + Ammonia + NADPH + H+ (R00248, EC 1.4.1.4). Catalysed by glutamate dehydrogenase (NADP+): PF3D7_1416500, PF3D7_1430700.
D-Erythrose 4-phosphate + Glycerone phosphate <=> Sedoheptulose 1,7-bisphosphate. Sedoheptulose 1,7-bisphosphate <=> Glycerone phosphate + D-Erythrose 4-phosphate (R01829, EC 4.1.2.13). Catalysed by fructose-bisphosphate aldolase, class I: PF3D7_1444800.
7,8-Dihydroneopterin 3'-triphosphate <=> 7,8-Dihydroneopterin. 7,8-Dihydroneopterin 3'-triphosphate + 3 H2O <=> 7,8-Dihydroneopterin + 3 Orthophosphate (R04620, EC 3.1.3.1). Catalysed by alkaline phosphatase D: PF3D7_0912400.
S-Adenosylmethioninamine <=> 5'-Methylthioadenosine. S-Adenosylmethioninamine + Putrescine <=> 5'-Methylthioadenosine + Spermidine (R01920, EC 2.5.1.16). Catalysed by spermidine synthase: PF3D7_1129000.
1-(5'-Phosphoribosyl)-5-amino-4-(N-succinocarboxamide)-imidazole <=> 1-(5'-Phosphoribosyl)-5-amino-4-imidazolecarboxamide. 1-(5'-Phosphoribosyl)-5-amino-4-(N-succinocarboxamide)-imidazole <=> Fumarate + 1-(5'-Phosphoribosyl)-5-amino-4-imidazolecarboxamide (R04559, EC 4.3.2.2). Catalysed by adenylosuccinate lyase: PF3D7_0206700.
Glycine <=> L-Serine. 5,10-Methylenetetrahydrofolate + Glycine + H2O <=> Tetrahydrofolate + L-Serine (R00945, EC 2.1.2.1). Catalysed by glycine hydroxymethyltransferase: PF3D7_1235600.
Uridine <=> alpha-D-Ribose 1-phosphate. Uridine + Orthophosphate <=> Uracil + alpha-D-Ribose 1-phosphate (R01876, EC 2.4.2.3). Catalysed by uridine phosphorylase: PF3D7_0513300.
FMN <=> FAD. ATP + FMN <=> Diphosphate + FAD (R00161, EC 2.7.7.2). Catalysed by FAD synthetase: PF3D7_1015000.
4-Amino-5-hydroxymethyl-2-methylpyrimidine diphosphate + 2-(2-Carboxy-4-methylthiazol-5-yl)ethyl phosphate <=> Thiamin monophosphate. 4-Amino-5-hydroxymethyl-2-methylpyrimidine diphosphate + 2-(2-Carboxy-4-methylthiazol-5-yl)ethyl phosphate <=> Thiamin monophosphate + Diphosphate + CO2 (R10712, EC 2.5.1.3). Catalysed by thiamine-phosphate pyrophosphorylase: PF3D7_0614000.
1-Phosphatidyl-D-myo-inositol <=> (GlcNAc)1 (Ino-P)1. UDP-N-acetyl-D-glucosamine + 1-Phosphatidyl-D-myo-inositol <=> UDP + G00143 (R05916, EC 2.4.1.198). Catalysed by phosphatidylinositol N-acetylglucosaminyltransferase subunit A: PF3D7_1032400; phosphatidylinositol N-acetylglucosaminyltransferase subunit C: PF3D7_0911000; phosphatidylinositol N-acetylglucosaminyltransferase subunit Q: PF3D7_0618900.1; phosphatidylinositol N-acetylglucosaminyltransferase subunit P: PF3D7_0935300.
(GlcNAc)1 (Ino-P)1 <=> (GlcN)1 (Ino-P)1. G00143 + H2O <=> G00144 + Acetate (R05917, EC 3.5.1.89). Catalysed by N-acetylglucosaminylphosphatidylinositol deacetylase: PF3D7_0624700.
(GlcN)1 (Ino(acyl)-P)1 <=> (GlcN)1 (Ino(acyl)-P)1 (Man)1. Dolichyl phosphate D-mannose + G00145 <=> Dolichyl phosphate + G00146 (R05919, EC 2.4.1.-). Catalysed by GPI mannosyltransferase 1 subunit M: PF3D7_1210900.
(GlcN)1 (Ino(acyl)-P)1 (Man)1 <=> (GlcN)1 (Ino(acyl)-P)1 (Man)2. G00146 + Dolichyl phosphate D-mannose <=> G13128 + Dolichyl phosphate (R12350, EC 2.4.1.-). Catalysed by GPI mannosyltransferase 2: PF3D7_1247300.
(GlcN)1 (Ino(acyl)-P)1 (Man)2 (EtN)1 (P)1 <=> (GlcN)1 (Ino(acyl)-P)1 (Man)3 (EtN)1 (P)1. Dolichyl phosphate D-mannose + G00148 <=> Dolichyl phosphate + G00149 (R05922, EC 2.4.1.-). Catalysed by GPI mannosyltransferase 3: PF3D7_1341600.
2-Methoxy-6-all-trans-polyprenyl-1,4-benzoquinol <=> 5-Methoxy-2-methyl-3-(all-trans-polyprenyl)benzene-1,4-diol. S-Adenosyl-L-methionine + 2-Methoxy-6-all-trans-polyprenyl-1,4-benzoquinol <=> S-Adenosyl-L-homocysteine + 5-Methoxy-2-methyl-3-(all-trans-polyprenyl)benzene-1,4-diol (R09737, EC 2.1.1.201). Catalysed by 2-methoxy-6-polyprenyl-1,4-benzoquinol methylase: PF3D7_0204900.
Coproporphyrinogen III <=> Coproporphyrin III. Coproporphyrinogen III + 3 Oxygen <=> Coproporphyrin III + 3 Hydrogen peroxide (R04178, EC 1.3.3.15). Catalysed by protoporphyrinogen/coproporphyrinogen III oxidase: PF3D7_1028100.
Coproporphyrin III <=> Fe-coproporphyrin III. Fe-coproporphyrin III + 2 H+ <=> Coproporphyrin III + Fe2+ (R11329, EC 4.99.1.9). Catalysed by protoporphyrin/coproporphyrin ferrochelatase: PF3D7_1364900.
Deamino-NAD+ <=> NAD+. ATP + Deamino-NAD+ + L-Glutamine + H2O <=> AMP + Diphosphate + NAD+ + L-Glutamate (R00257, EC 6.3.5.1). Catalysed by NAD+ synthase (glutamine-hydrolysing): PF3D7_0926700.
3-Methoxy-4-hydroxy-5-polyprenylbenzoate <=> 2-Polyprenyl-6-methoxyphenol. 3-Methoxy-4-hydroxy-5-polyprenylbenzoate <=> 2-Polyprenyl-6-methoxyphenol + CO2 (R08772, EC 4.1.1.130). Catalysed by 4-hydroxy-3-methoxy-5-polyprenylbenzoate decarboxylase: PF3D7_1112200.
4-Methyl-2-oxopentanoate + Thiamin diphosphate <=> 3-Methyl-1-hydroxybutyl-ThPP + CO2 (R07601, EC 1.2.4.4). Catalysed by 2-oxoisovalerate dehydrogenase E1 component subunit alpha: PF3D7_1312600; 2-oxoisovalerate dehydrogenase E1 component subunit beta: PF3D7_0504600.
3-Methyl-1-hydroxybutyl-ThPP + Enzyme N6-(lipoyl)lysine <=> [Dihydrolipoyllysine-residue (2-methylpropanoyl)transferase] S-(3-methylbutanoyl)dihydrolipoyllysine + Thiamin diphosphate (R07602, EC 1.2.4.4). Catalysed by 2-oxoisovalerate dehydrogenase E1 component subunit alpha: PF3D7_1312600; 2-oxoisovalerate dehydrogenase E1 component subunit beta: PF3D7_0504600.
[Dihydrolipoyllysine-residue (2-methylpropanoyl)transferase] S-(3-methylbutanoyl)dihydrolipoyllysine <=> 3-Methylbutanoyl-CoA + Enzyme N6-(dihydrolipoyl)lysine. 3-Methylbutanoyl-CoA + Enzyme N6-(dihydrolipoyl)lysine <=> CoA + [Dihydrolipoyllysine-residue (2-methylpropanoyl)transferase] S-(3-methylbutanoyl)dihydrolipoyllysine (R04097, EC 2.3.1.168). Catalysed by 2-oxoisovalerate dehydrogenase E2 component (dihydrolipoyl transacylase): PF3D7_0303700.
Glycine <=> 5-Aminolevulinate. Succinyl-CoA + Glycine <=> 5-Aminolevulinate + CoA + CO2 (R00830, EC 2.3.1.37). Catalysed by 5-aminolevulinate synthase: PF3D7_1246100.
(R)-4'-Phosphopantothenoyl-L-cysteine <=> Pantetheine 4'-phosphate. (R)-4'-Phosphopantothenoyl-L-cysteine <=> Pantetheine 4'-phosphate + CO2 (R03269, EC 4.1.1.36). Catalysed by phosphopantothenoylcysteine decarboxylase: PF3D7_0816100.
5-O-(1-Carboxyvinyl)-3-phosphoshikimate <=> Chorismate. 5-O-(1-Carboxyvinyl)-3-phosphoshikimate <=> Chorismate + Orthophosphate (R01714, EC 4.2.3.5). Catalysed by chorismate synthase: PF3D7_0623000.
Acetate <=> Acetyl-CoA. ATP + Acetate + CoA <=> AMP + Diphosphate + Acetyl-CoA (R00235, EC 6.2.1.1). Catalysed by acetyl-CoA synthetase: PF3D7_0627800.
AMP <=> IMP. AMP + H2O <=> IMP + Ammonia (R00181, EC 3.5.4.6). Catalysed by AMP deaminase: PF3D7_1329400.
IMP <=> Inosine. IMP + H2O <=> Inosine + Orthophosphate (R01126, EC 3.1.3.99, 3.1.3.-). Catalysed by IMP and pyridine-specific 5'-nucleotidase: PF3D7_1206100.
Adenosine <=> Inosine. Adenosine + H2O <=> Inosine + Ammonia (R01560, EC 3.5.4.4). Catalysed by adenosine deaminase: PF3D7_1029600.
Thiamine <=> Thiamin diphosphate. ATP + Thiamine <=> AMP + Thiamin diphosphate (R00619, EC 2.7.6.2). Catalysed by thiamine pyrophosphokinase: PF3D7_0924300.
Allantoate <=> Urea. Allantoate + H2O <=> (S)-Ureidoglycolate + Urea (R02422, EC 3.5.3.4). Catalysed by allantoicase: PF3D7_1440500.
7,8-Dihydroneopterin 3'-triphosphate <=> 6-Pyruvoyltetrahydropterin. 7,8-Dihydroneopterin 3'-triphosphate <=> 6-Pyruvoyltetrahydropterin + Triphosphate (R04286, EC 4.2.3.12). Catalysed by dihydroneopterin triphosphate aldolase (PTPS-III) / 6-pyruvoyltetrahydropterin synthase: PF3D7_0628000.
Ammonia <=> L-Glutamine. ATP + L-Glutamate + Ammonia <=> ADP + Orthophosphate + L-Glutamine (R00253, EC 6.3.1.2). Catalysed by glutamine synthetase: PF3D7_0922600.
L-Arginine <=> L-Ornithine + Urea. L-Arginine + H2O <=> L-Ornithine + Urea (R00551, EC 3.5.3.1). Catalysed by arginase: PF3D7_0906500.
L-Tyrosine <=> 3-(4-Hydroxyphenyl)pyruvate. L-Tyrosine + 2-Oxoglutarate <=> 3-(4-Hydroxyphenyl)pyruvate + L-Glutamate (R00734, EC 2.6.1.1). Catalysed by aspartate aminotransferase, mitochondrial: PF3D7_0204500.
3-Hydroxypropionyl-CoA <=> 3-Hydroxypropanoate. 3-Hydroxypropanoate + CoA <=> 3-Hydroxypropionyl-CoA + H2O (R03158, EC 3.1.2.4). Catalysed by 3-hydroxyisobutyryl-CoA hydrolase: PF3D7_1240000.
Pantothenate <=> D-4'-Phosphopantothenate. ATP + Pantothenate <=> ADP + D-4'-Phosphopantothenate (R03018, EC 2.7.1.33). Catalysed by type II pantothenate kinase: PF3D7_1420600.
Dephospho-CoA <=> CoA. ATP + Dephospho-CoA <=> ADP + CoA (R00130, EC 2.7.1.24). Catalysed by dephospho-CoA kinase: PF3D7_1443700.
3-Dehydrosphinganine <=> Sphinganine. Sphinganine + NADP+ <=> 3-Dehydrosphinganine + NADPH + H+ (R02978, EC 1.1.1.102). Catalysed by 3-dehydrosphinganine reductase: PF3D7_0409500.
N-Acetyl-alpha-D-galactosamine 1-phosphate <=> UDP-N-acetyl-D-galactosamine. UTP + N-Acetyl-alpha-D-galactosamine 1-phosphate <=> Diphosphate + UDP-N-acetyl-D-galactosamine (R10183, EC 2.7.7.83). Catalysed by UDP-N-acetylglucosamine/UDP-N-acetylgalactosamine diphosphorylase: PF3D7_1343600.
Testosterone <=> Dihydrotestosterone. Dihydrotestosterone + NADP+ <=> Testosterone + NADPH + H+ (R02497, EC 1.3.1.22). Catalysed by 3-oxo-5-alpha-steroid 4-dehydrogenase 3 / polyprenol reductase: PF3D7_1455900.
Geranyl diphosphate <=> Dimethylallyl diphosphate + Isopentenyl diphosphate. Dimethylallyl diphosphate + Isopentenyl diphosphate <=> Diphosphate + Geranyl diphosphate (R01658, EC 2.5.1.1). Catalysed by farnesyl diphosphate synthase: PF3D7_1128400.
trans,trans-Farnesyl diphosphate <=> Geranyl diphosphate + Isopentenyl diphosphate. Geranyl diphosphate + Isopentenyl diphosphate <=> Diphosphate + trans,trans-Farnesyl diphosphate (R02003, EC 2.5.1.10). Catalysed by farnesyl diphosphate synthase: PF3D7_1128400.
Phenylpyruvate <=> L-Phenylalanine. L-Phenylalanine + 2-Oxoglutarate <=> Phenylpyruvate + L-Glutamate (R00694, EC 2.6.1.1). Catalysed by aspartate aminotransferase, mitochondrial: PF3D7_0204500.
D-Glucuronate 1-phosphate <=> UDP-glucuronate. UTP + D-Glucuronate 1-phosphate <=> Diphosphate + UDP-glucuronate (R01381, EC 2.7.7.64). Catalysed by UDP-sugar pyrophosphorylase: PF3D7_0517500.
D-Glucose 1-phosphate <=> D-Glucose 6-phosphate (R08639, EC 5.4.2.2). Catalysed by phosphoglucomutase: PF3D7_1012500.
beta-L-Arabinose 1-phosphate <=> UDP-L-arabinose. UTP + beta-L-Arabinose 1-phosphate <=> Diphosphate + UDP-L-arabinose (R03077, EC 2.7.7.64). Catalysed by UDP-sugar pyrophosphorylase: PF3D7_0517500.
Hexadecanoic acid <=> Palmitoyl-CoA. ATP + Hexadecanoic acid + CoA <=> AMP + Palmitoyl-CoA + Diphosphate (R01280, EC 6.2.1.3). Catalysed by long-chain-fatty-acid---CoA ligase: PF3D7_0215000, PF3D7_0215300, PF3D7_0301000, PF3D7_0401900, PF3D7_0525100, PF3D7_0731600, PF3D7_1200700, PF3D7_1238800, PF3D7_1253400, PF3D7_1372400, PF3D7_1479000.
Ubiquinone + Succinate <=> Ubiquinol + Fumarate (R13223, EC 1.3.5.1). Catalysed by succinate dehydrogenase (ubiquinone) flavoprotein subunit: PF3D7_1034400; succinate dehydrogenase (ubiquinone) iron-sulfur subunit: PF3D7_1212800.
D-Ribose 5-phosphate <=> 5-Phospho-alpha-D-ribose 1-diphosphate. ATP + D-Ribose 5-phosphate <=> AMP + 5-Phospho-alpha-D-ribose 1-diphosphate (R01049, EC 2.7.6.1). Catalysed by ribose-phosphate pyrophosphokinase: PF3D7_1325100, PF3D7_1327800.
(Glc)3 (GlcNAc)2 (Man)9 (PP-Dol)1 + Protein asparagine <=> Dolichyl diphosphate + (Glc)3 (GlcNAc)2 (Man)9 (Asn)1. Protein asparagine + G00008 <=> Dolichyl diphosphate + G00009 (R05976, EC 2.4.99.18). Catalysed by dolichyl-diphosphooligosaccharide---protein glycosyltransferase: PF3D7_1116600; dolichyl-diphosphooligosaccharide---protein glycosyltransferase subunit DAD1/OST2: PF3D7_0726800; dolichyl-diphosphooligosaccharide---protein glycosyltransferase subunit DDOST/WBP1: PF3D7_0919600.
D-Ribose 5-phosphate + D-Glyceraldehyde 3-phosphate + L-Glutamine <=> Pyridoxal phosphate. D-Ribose 5-phosphate + D-Glyceraldehyde 3-phosphate + L-Glutamine <=> Pyridoxal phosphate + L-Glutamate + 3 H2O + Orthophosphate (R10089, EC 4.3.3.6). Catalysed by pyridoxal 5'-phosphate synthase pdxS subunit: PF3D7_0621200; pyridoxal 5'-phosphate synthase pdxT subunit: PF3D7_1116200.1.
2-Oxoadipate <=> Glutaryl-CoA. 2-Oxoadipate + CoA + NAD+ <=> Glutaryl-CoA + CO2 + NADH + H+ (R01933, EC 1.2.1.-). Catalysed by dihydrolipoyl dehydrogenase: PF3D7_0815900, PF3D7_1232200; 2-oxoglutarate dehydrogenase E2 component (dihydrolipoamide succinyltransferase): PF3D7_1320800.
Malonyl-[acyl-carrier protein] + Hexadecanoyl-[acp] <=> 3-Oxostearoyl-[acp]. Hexadecanoyl-[acp] + Malonyl-[acyl-carrier protein] <=> 3-Oxostearoyl-[acp] + Acyl-carrier protein + CO2 (R07762, EC 2.3.1.179). Catalysed by 3-oxoacyl-[acyl-carrier-protein] synthase II: PF3D7_0626300.
3-Oxostearoyl-[acp] <=> (3R)-3-Hydroxyoctadecanoyl-[acyl-carrier protein]. 3-Oxostearoyl-[acp] + NADPH + H+ <=> (3R)-3-Hydroxyoctadecanoyl-[acyl-carrier protein] + NADP+ (R07763, EC 1.1.1.100). Catalysed by 3-oxoacyl-[acyl-carrier protein] reductase: PF3D7_0922900.
(3R)-3-Hydroxyoctadecanoyl-[acyl-carrier protein] <=> (2E)-Octadecenoyl-[acp]. (3R)-3-Hydroxyoctadecanoyl-[acyl-carrier protein] <=> (2E)-Octadecenoyl-[acp] + H2O (R07764, EC 2.3.1.-, 4.2.1.-). Catalysed by 3-hydroxyacyl-[acyl-carrier-protein] dehydratase: PF3D7_1323000.
(2E)-Octadecenoyl-[acp] <=> Octadecanoyl-[acyl-carrier protein]. (2E)-Octadecenoyl-[acp] + NADH + H+ <=> Octadecanoyl-[acyl-carrier protein] + NAD+ (R07765, EC 1.3.1.9). Catalysed by enoyl-[acyl-carrier protein] reductase I: PF3D7_0615100.
Octanoic acid <=> [Lipoyl-carrier protein E2]-N6-octanoyl-L-lysine. ATP + Octanoic acid + Lipoyl-carrier protein E2 <=> [Lipoyl-carrier protein E2]-N6-octanoyl-L-lysine + AMP + Diphosphate (R12429, EC 6.3.1.20). Catalysed by lipoate---protein ligase: PF3D7_1314600.
Palmitoyl-CoA + Retinol <=> CoA + Retinyl palmitate (R02367, EC 2.3.1.76). Catalysed by diacylglycerol O-acyltransferase 1: PF3D7_0322300.
Links Retinol and Retinyl ester. Acyl-CoA + Retinol <=> CoA + Retinyl ester (R02366, EC 2.3.1.76). Catalysed by diacylglycerol O-acyltransferase 1: PF3D7_0322300.
11-cis-Retinol <=> 11-cis-Retinyl palmitate. Palmitoyl-CoA + 11-cis-Retinol <=> CoA + 11-cis-Retinyl palmitate (R08381, EC 2.3.1.76). Catalysed by diacylglycerol O-acyltransferase 1: PF3D7_0322300.
CoA <=> Acyl-carrier protein. CoA + Apo-[acyl-carrier protein] <=> Adenosine 3',5'-bisphosphate + Acyl-carrier protein (R01625, EC 2.7.8.7). Catalysed by holo-[acyl-carrier protein] synthase: PF3D7_0420200.
Malonyl-CoA <=> Very-long-chain 3-oxoacyl-CoA. Very-long-chain acyl-CoA + Malonyl-CoA <=> Very-long-chain 3-oxoacyl-CoA + CO2 + CoA (R10825, EC 2.3.1.199). Catalysed by elongation of very long chain fatty acids protein 4: PF3D7_0605900.
Carnosine <=> beta-Alanyl-N(pi)-methyl-L-histidine. S-Adenosyl-L-methionine + Carnosine <=> S-Adenosyl-L-homocysteine + beta-Alanyl-N(pi)-methyl-L-histidine (R02144, EC 2.1.1.22). Catalysed by carnosine N-methyltransferase: PF3D7_0309300.
Propanoyl-CoA <=> Enzyme N6-(S-propyldihydrolipoyl)lysine. Propanoyl-CoA + Enzyme N6-(dihydrolipoyl)lysine <=> CoA + Enzyme N6-(S-propyldihydrolipoyl)lysine (R10998, EC 2.3.1.168). Catalysed by 2-oxoisovalerate dehydrogenase E2 component (dihydrolipoyl transacylase): PF3D7_0303700.
L-Glutamate <=> L-Glutamine. L-Glutamine + H2O <=> L-Glutamate + Ammonia (R00256, EC 6.3.5.5). Catalysed by carbamoyl-phosphate synthase: PF3D7_1308200.
2-Oxoglutarate <=> L-Glutamate. 2 L-Glutamate + NAD+ <=> L-Glutamine + 2-Oxoglutarate + NADH + H+ (R00093, EC 1.4.1.14). Catalysed by glutamate synthase (NADH): PF3D7_1435300.
2-Oxoglutarate <=> L-Glutamate. L-Glutamate + NAD+ + H2O <=> 2-Oxoglutarate + Ammonia + NADH + H+ (R00243, EC 1.4.1.2). Catalysed by glutamate dehydrogenase: PF3D7_0802000.
(4R)-4-Hydroxy-2-oxoglutarate <=> L-erythro-4-Hydroxyglutamate. L-erythro-4-Hydroxyglutamate + 2-Oxoglutarate <=> (4R)-4-Hydroxy-2-oxoglutarate + L-Glutamate (R05052, EC 2.6.1.1). Catalysed by aspartate aminotransferase, mitochondrial: PF3D7_0204500.
Pyridoxine <=> Pyridoxine phosphate. ATP + Pyridoxine <=> ADP + Pyridoxine phosphate (R01909, EC 2.7.1.35). Catalysed by pyridoxine kinase: PF3D7_0616000.
Acetate <=> Acetyl adenylate. ATP + Acetate <=> Diphosphate + Acetyl adenylate (R00316, EC 6.2.1.1). Catalysed by acetyl-CoA synthetase: PF3D7_0627800.
Acetyl adenylate <=> Acetyl-CoA. Acetyl adenylate + CoA <=> AMP + Acetyl-CoA (R00236, EC 6.2.1.1). Catalysed by acetyl-CoA synthetase: PF3D7_0627800.
Acetyl phosphate <=> Acetate. Acetyl phosphate + H2O <=> Acetate + Orthophosphate (R00317, EC 3.6.1.7). Catalysed by acylphosphatase: PF3D7_1111500.
Pyruvate <=> Acetyl-CoA. Pyruvate + CoA + NAD+ <=> Acetyl-CoA + CO2 + NADH + H+ (R00209, EC 1.2.1.104). Catalysed by pyruvate dehydrogenase E1 component subunit alpha: PF3D7_1124500; pyruvate dehydrogenase E1 component subunit beta: PF3D7_1446400; dihydrolipoyl dehydrogenase: PF3D7_0815900, PF3D7_1232200; pyruvate dehydrogenase E2 component (dihydrolipoyllysine-residue acetyltransferase): PF3D7_1020800.
L-Cysteate <=> 3-Sulfopyruvate. L-Cysteate + 2-Oxoglutarate <=> 3-Sulfopyruvate + L-Glutamate (R02433, EC 2.6.1.1). Catalysed by aspartate aminotransferase, mitochondrial: PF3D7_0204500.
Pyruvate <=> Mercaptopyruvate. Mercaptopyruvate + Thioredoxin <=> Hydrogen sulfide + Pyruvate + Thioredoxin disulfide (R03105, EC 2.8.1.2). Catalysed by thiosulfate/3-mercaptopyruvate sulfurtransferase: PF3D7_1206400.
Mercaptopyruvate <=> L-Cysteine. L-Cysteine + 2-Oxoglutarate <=> Mercaptopyruvate + L-Glutamate (R00895, EC 2.6.1.3). Catalysed by cysteine transaminase: PF3D7_0302700, PF3D7_0416700.
3-Sulfinylpyruvate <=> 3-Sulfino-L-alanine. 3-Sulfino-L-alanine + 2-Oxoglutarate <=> 3-Sulfinylpyruvate + L-Glutamate (R02619, EC 2.6.1.1). Catalysed by aspartate aminotransferase, mitochondrial: PF3D7_0204500.

Name of this pathway: Metabolic pathways - Plasmodium falciparum 3D7
KEGG pathway pfa01100
